Carbon fixation in photosynthetic organisms in an organism or community that the file does not name
Subsystem of ptrich_4.1 (samseaver/Biochem_Informed_Mechanistic_Gradient_Opt), a genome-scale metabolic model of an organism or community that the file does not name. It holds 4 reactions and 13 genes.
The model file names no subsystems; reactions are grouped by the subsystem or pathway that their identifiers have in BiGG, VMH, KEGG or MetaCyc, so a group may be only a fragment of its pathway.

reaction | equation | compartment | EC | gene rule | PMID
ATP:D-ribulose-5-phosphate 1-phosphotransferase | ATP + D-Ribulose5-phosphate <=> ADP + H+ + D-Ribulose 1,5-bisphosphate | stroma | 2.7.1.19 | Potri.001G134000 or Potri.003G099400 | -
D-Ribulose 1,5-bisphosphate carboxy-lyase (dimerizing) | H2O + CO2 + D-Ribulose 1,5-bisphosphate => 2 H+ + 2 3-Phosphoglycerate | stroma | 4.1.1.39 | Potri.004G100000 or Potri.017G114600 | -
Sedoheptulose 1,7-bisphosphate D-glyceraldehyde-3-phosphate-lyase | Sedoheptulose 1,7-bisphosphate <=> Glycerone-phosphate + D-Erythrose4-phosphate | stroma | 4.1.2.-, 4.1.2.13 | Potri.006G165700 or Potri.010G117900 or Potri.004G162400 or Potri.008G125900 or Potri.009G124100 or Potri.007G015500 or Potri.018G090100 | -
Sedoheptulose 1,7-bisphosphate 1-phosphohydrolase | H2O + Sedoheptulose 1,7-bisphosphate => Phosphate + Sedoheptulose7-phosphate | stroma | 3.1.3.11, 3.1.3.37 | Potri.010G193300 or Potri.008G063800 | -

Genes: Potri.004G100000, Potri.017G114600, Potri.001G134000, Potri.003G099400, Potri.006G165700, Potri.010G117900, Potri.004G162400, Potri.008G125900, Potri.009G124100, Potri.007G015500, Potri.018G090100, Potri.010G193300, Potri.008G063800